oleate beta-oxidation (isomerase-dependent, yeast) in Stanieria cyanosphaera
Subsystem of Stanieria-Cyanosphaera (paromita98/RECONSTRUCTION-OF-GENOME-SCALE-METABOLIC-MODEL), a genome-scale metabolic model of Stanieria cyanosphaera. It holds 5 reactions.

1. acyl-CoA oxidase (octadecanoyl-CoA), peroxisomal (rxn09475_c0), EC 1.3.3.6
   H+ + O2 + strcoa → H2O2 + (2E)-Octadecenoyl-CoA  (cytosol)

2. acyl-CoA oxidase (hexadecanoyl-CoA), peroxisomal (rxn09476_c0), EC 1.3.3.6
   O2 + Palmitoyl-CoA → H2O2 + (2E)-Hexadecenoyl-CoA  (cytosol)

3. acyl-CoA oxidase (rxn09477_c0), EC 1.3.3.6
   O2 + Myristoyl-CoA → H2O2 + (2E)-Tetradecenoyl-CoA  (cytosol)

4. acyl-CoA oxidase (dodecanoyl-CoA), peroxisomal (rxn09478_c0), EC 1.3.3.6
   O2 + Lauroyl-CoA → H2O2 + (2E)-Dodecenoyl-CoA  (cytosol)

5. acyl-CoA oxidase (decanoyl-CoA), peroxisomal (rxn09479_c0), EC 1.3.3.6
   O2 + Decanoyl-CoA → H2O2 + (2E)-Decenoyl-CoA  (cytosol)